Folate biosynthesis - Microbulbifer sp. A4B17
KEGG pathway mii00790
Organism: Microbulbifer sp. A4B17 (Prokaryotes > Bacteria > other Gammaproteobacteria > Microbulbifer)
Projected from a reference pathway through KEGG orthologs, so not all of it need apply to this organism.
Class: Metabolism > Metabolism of cofactors and vitamins

[Tetrahydrofolate biosynthesis, GTP => THF (module M00126, complete in this genome)]
(1) GTP => Formamidopyrimidine nucleoside triphosphate. GTP + H2O <=> Formamidopyrimidine nucleoside triphosphate (R00428, EC 3.5.4.16). Catalysed by GTP cyclohydrolase IA: folE (BTJ40_16460).
(2) Formamidopyrimidine nucleoside triphosphate => 2,5-Diaminopyrimidine nucleoside triphosphate. Formamidopyrimidine nucleoside triphosphate + H2O <=> 2,5-Diaminopyrimidine nucleoside triphosphate + Formate (R05046, EC 3.5.4.16). Catalysed by GTP cyclohydrolase IA: folE.
(3) 2,5-Diaminopyrimidine nucleoside triphosphate <=> 2,5-Diamino-6-(5'-triphosphoryl-3',4'-trihydroxy-2'-oxopentyl)-amino-4-oxopyrimidine (R05048, EC 3.5.4.16). Catalysed by GTP cyclohydrolase IA: folE.
(4) 2,5-Diamino-6-(5'-triphosphoryl-3',4'-trihydroxy-2'-oxopentyl)-amino-4-oxopyrimidine => 7,8-Dihydroneopterin 3'-triphosphate. 7,8-Dihydroneopterin 3'-triphosphate + H2O <=> 2,5-Diamino-6-(5'-triphosphoryl-3',4'-trihydroxy-2'-oxopentyl)-amino-4-oxopyrimidine (R04639, EC 3.5.4.16). Catalysed by GTP cyclohydrolase IA: folE.
(5) 7,8-Dihydroneopterin 3'-triphosphate => Dihydroneopterin phosphate. Reaction R04638. No gene is listed for this step.
(6) Dihydroneopterin phosphate => 7,8-Dihydroneopterin. Reaction R04621. No gene is listed for this step.
  Alternative to steps 5-6: 7,8-Dihydroneopterin 3'-triphosphate => 7,8-Dihydroneopterin. 7,8-Dihydroneopterin 3'-triphosphate + 3 H2O <=> 7,8-Dihydroneopterin + 3 Orthophosphate (R04620, EC 3.1.3.1). Catalysed by alkaline phosphatase: BTJ40_21430, BTJ40_21435; alkaline phosphatase D: BTJ40_01860, BTJ40_10895.
(7) 7,8-Dihydroneopterin => 6-(Hydroxymethyl)-7,8-dihydropterin. 7,8-Dihydroneopterin <=> Glycolaldehyde + 6-(Hydroxymethyl)-7,8-dihydropterin (R03504, EC 4.1.2.25). Catalysed by 7,8-dihydroneopterin aldolase/epimerase/oxygenase: folB (BTJ40_02215).
(8) 6-(Hydroxymethyl)-7,8-dihydropterin => 6-Hydroxymethyl-7,8-dihydropterin diphosphate. ATP + 6-(Hydroxymethyl)-7,8-dihydropterin <=> AMP + 6-Hydroxymethyl-7,8-dihydropterin diphosphate (R03503, EC 2.7.6.3). Catalysed by 2-amino-4-hydroxy-6-hydroxymethyldihydropteridine diphosphokinase: folK (BTJ40_02220), folK (BTJ40_17910).
(9) From the product of step 7: 6-(Hydroxymethyl)-7,8-dihydropterin => Dihydropteroate. 6-(Hydroxymethyl)-7,8-dihydropterin + 4-Aminobenzoate <=> Dihydropteroate + H2O (R03066, EC 2.5.1.15). Catalysed by dihydropteroate synthase: folP (BTJ40_18195).
(10) From the product of step 8: 6-Hydroxymethyl-7,8-dihydropterin diphosphate => Dihydropteroate. 6-Hydroxymethyl-7,8-dihydropterin diphosphate + 4-Aminobenzoate <=> Diphosphate + Dihydropteroate (R03067, EC 2.5.1.15). Catalysed by dihydropteroate synthase: folP.
(11) Dihydropteroate => Dihydrofolate. ATP + Dihydropteroate + L-Glutamate <=> ADP + Orthophosphate + Dihydrofolate (R02237, EC 6.3.2.12, 6.3.2.17). Catalysed by dihydrofolate synthase / folylpolyglutamate synthase: BTJ40_07160.
(12) Dihydrofolate <=> Tetrahydrofolate. Tetrahydrofolate + NAD+ <=> Dihydrofolate + NADH + H+ (R00936, EC 1.5.1.3). Catalysed by dihydrofolate reductase: BTJ40_20110. Alternatively: Tetrahydrofolate + NADP+ <=> Dihydrofolate + NADPH + H+ (R00939, EC 1.5.1.3). Catalysed by dihydrofolate reductase: BTJ40_20110.

[Molybdenum cofactor biosynthesis, GTP => molybdenum cofactor (module M00880, complete in this genome)]
(1) GTP => (8S)-3',8-Cyclo-7,8-dihydroguanosine 5'-triphosphate. GTP + S-Adenosyl-L-methionine + Reduced acceptor <=> (8S)-3',8-Cyclo-7,8-dihydroguanosine 5'-triphosphate + 5'-Deoxyadenosine + L-Methionine + Acceptor (R09394, EC 4.1.99.22). Catalysed by GTP 3',8-cyclase: BTJ40_00900.
(2) (8S)-3',8-Cyclo-7,8-dihydroguanosine 5'-triphosphate => Precursor Z. (8S)-3',8-Cyclo-7,8-dihydroguanosine 5'-triphosphate + H2O <=> Precursor Z + Diphosphate (R11372, EC 4.6.1.17). Catalysed by cyclic pyranopterin monophosphate synthase: moaC (BTJ40_00915).
(3) Precursor Z => Molybdopterin. Precursor Z + 2 Thiocarboxy-[sulfur-carrier protein] <=> Molybdopterin + 2 Sulfur-carrier protein (R09395, EC 2.8.1.12). Catalysed by molybdopterin synthase catalytic subunit: BTJ40_00925.
(4) Molybdopterin => Adenylated molybdopterin. ATP + Molybdopterin <=> Diphosphate + Adenylated molybdopterin (R09726, EC 2.7.7.75). Catalysed by molybdopterin adenylyltransferase: moaB (BTJ40_00910).
(5) Adenylated molybdopterin => Molybdoenzyme molybdenum cofactor. Adenylated molybdopterin + Molybdate <=> Molybdoenzyme molybdenum cofactor + AMP + H2O (R09735, EC 2.10.1.1). Catalysed by molybdopterin molybdotransferase: BTJ40_00955.

[PreQ1 biosynthesis, GTP => 7-Aminomethyl-7-deazaguanine (module M00988, partly present)]
(1) GTP => Formamidopyrimidine nucleoside triphosphate. Reaction R00428 (folE), as in step 1 of module M00126.
(2) Formamidopyrimidine nucleoside triphosphate => 2,5-Diaminopyrimidine nucleoside triphosphate. Reaction R05046 (folE), as in step 2 of module M00126.
(3) 2,5-Diaminopyrimidine nucleoside triphosphate => 2,5-Diamino-6-(5'-triphosphoryl-3',4'-trihydroxy-2'-oxopentyl)-amino-4-oxopyrimidine. Reaction R05048 (folE), as in step 3 of module M00126.
(4) 2,5-Diamino-6-(5'-triphosphoryl-3',4'-trihydroxy-2'-oxopentyl)-amino-4-oxopyrimidine => 7,8-Dihydroneopterin 3'-triphosphate. Reaction R04639 (folE), as in step 4 of module M00126.
(5) 7,8-Dihydroneopterin 3'-triphosphate => 6-Carboxy-5,6,7,8-tetrahydropterin. Reaction R09959. No gene is listed for this step.
(6) 6-Carboxy-5,6,7,8-tetrahydropterin => 7-Carboxy-7-carbaguanine. 6-Carboxy-5,6,7,8-tetrahydropterin <=> 7-Carboxy-7-carbaguanine + Ammonia (R10002, EC 4.3.99.3). Catalysed by 7-carboxy-7-deazaguanine synthase: BTJ40_03715.
(7) 7-Carboxy-7-carbaguanine => 7-Cyano-7-carbaguanine. 2 ATP + Ammonia + 7-Carboxy-7-carbaguanine <=> 2 AMP + 2 Diphosphate + 7-Cyano-7-carbaguanine (R09978, EC 6.3.4.20). Catalysed by 7-cyano-7-deazaguanine synthase: queC (BTJ40_03720).
(8) 7-Cyano-7-carbaguanine => 7-Aminomethyl-7-carbaguanine. 7-Aminomethyl-7-carbaguanine + 2 NADP+ <=> 7-Cyano-7-carbaguanine + 2 NADPH + 2 H+ (R07605, EC 1.7.1.13). Catalysed by 7-cyano-7-deazaguanine reductase: queF (BTJ40_07885).

[Further reactions]
  GTP => 2,5-Diamino-6-(5-phospho-D-ribosylamino)pyrimidin-4(3H)-one. GTP + 4 H2O <=> Formate + 2,5-Diamino-6-(5-phospho-D-ribosylamino)pyrimidin-4(3H)-one + 2 Orthophosphate (R00425, EC 3.5.4.25). Catalysed by GTP cyclohydrolase II: ribA (BTJ40_19095); 3,4-dihydroxy 2-butanone 4-phosphate synthase / GTP cyclohydrolase II: ribB (BTJ40_19125).
  7,8-Dihydroneopterin => 7,8-Dihydroxanthopterin. 7,8-Dihydroneopterin + Oxygen <=> 7,8-Dihydroxanthopterin + Formate + Glycolaldehyde (R11037, EC 1.13.11.81). Catalysed by 7,8-dihydroneopterin aldolase/epimerase/oxygenase: folB.
  7,8-Dihydroneopterin <=> 7,8-Dihydromonapterin (R11073, EC 5.1.99.8). Catalysed by 7,8-dihydroneopterin aldolase/epimerase/oxygenase: folB.
  Dihydrofolate <=> Folate. Dihydrofolate + NAD+ <=> Folate + NADH + H+ (R02235, EC 1.5.1.3). Catalysed by dihydrofolate reductase: BTJ40_20110.
  Folate => Tetrahydrofolate. Tetrahydrofolate + 2 NAD+ <=> Folate + 2 NADH + 2 H+ (R00937, EC 1.5.1.3). Catalysed by dihydrofolate reductase: BTJ40_20110.
  Tetrahydrofolate <=> THF-L-glutamate. ATP + Tetrahydrofolate + L-Glutamate <=> ADP + Orthophosphate + THF-L-glutamate (R00942, EC 6.3.2.17). Catalysed by dihydrofolate synthase / folylpolyglutamate synthase: BTJ40_07160.
  Folate => Tetrahydrofolate. Tetrahydrofolate + 2 NADP+ <=> Folate + 2 NADPH + 2 H+ (R00940, EC 1.5.1.3). Catalysed by dihydrofolate reductase: BTJ40_20110.
  Dihydrofolate <=> Folate. Dihydrofolate + NADP+ <=> Folate + NADPH + H+ (R02236, EC 1.5.1.3). Catalysed by dihydrofolate reductase: BTJ40_20110.
  Tetrahydrobiopterin => 4a-Hydroxytetrahydrobiopterin. L-Phenylalanine + Tetrahydrobiopterin + Oxygen <=> L-Tyrosine + 4a-Hydroxytetrahydrobiopterin (R07211, EC 1.14.16.1). Catalysed by phenylalanine-4-hydroxylase: BTJ40_12665.
  4a-Hydroxytetrahydrobiopterin => Dihydrobiopterin. 4a-Hydroxytetrahydrobiopterin <=> Dihydrobiopterin + H2O (R04734, EC 4.2.1.96). Catalysed by 4a-hydroxytetrahydrobiopterin dehydratase: BTJ40_06000.
  7,8-Dihydrobiopterin => Tetrahydrobiopterin. Tetrahydrobiopterin + NADP+ <=> 7,8-Dihydrobiopterin + NADPH + H+ (R11765, EC 1.5.1.3, 1.5.1.33). Catalysed by dihydrofolate reductase: BTJ40_20110; pteridine reductase: BTJ40_02250.
  Molybdoenzyme molybdenum cofactor => Guanylyl molybdenum cofactor. Molybdoenzyme molybdenum cofactor + GTP <=> Guanylyl molybdenum cofactor + Diphosphate (R11581, EC 2.7.7.77). Catalysed by molybdenum cofactor guanylyltransferase: BTJ40_00905.
  Chorismate => 4-Amino-4-deoxychorismate. Chorismate + L-Glutamine <=> 4-Amino-4-deoxychorismate + L-Glutamate (R01716, EC 2.6.1.85). Catalysed by para-aminobenzoate synthetase component I: pabB (BTJ40_13230).
  4-Amino-4-deoxychorismate => 4-Aminobenzoate. 4-Amino-4-deoxychorismate <=> 4-Aminobenzoate + Pyruvate (R05553, EC 4.1.3.38). Catalysed by 4-amino-4-deoxychorismate lyase: BTJ40_13340.
  Biopterin => Tetrahydrobiopterin. Tetrahydrobiopterin + 2 NADP+ <=> Biopterin + 2 NADPH + 2 H+ (R01812, EC 1.5.1.33). Catalysed by pteridine reductase: BTJ40_02250.
  Biopterin => 7,8-Dihydrobiopterin. 7,8-Dihydrobiopterin + NADP+ <=> Biopterin + NADPH + H+ (R12644, EC 1.5.1.33). Catalysed by pteridine reductase: BTJ40_02250.
  THF-polyglutamate <=> THF-polyglutamate. ATP + THF-polyglutamate(n) + L-Glutamate <=> ADP + Orthophosphate + THF-polyglutamate(n+1) (R04241, EC 6.3.2.17). Catalysed by dihydrofolate synthase / folylpolyglutamate synthase: BTJ40_07160.

[Modules complete in this genome]
  Tetrahydrofolate biosynthesis, GTP => THF (M00126)
  Molybdenum cofactor biosynthesis, GTP => molybdenum cofactor (M00880)
